Degradation of aromatic compounds - Methanocella paludicola
KEGG pathway mpd01220
Organism: Methanocella paludicola (Prokaryotes > Archaea > Methanobacteriota > Methanocella)
Derived from the reference map by orthology, which does not show that the pathway is active here.
Class: Pathway map

## Reactions
* 2-Hydroxymuconate <=> gamma-Oxalocrotonate (R03966, EC 5.3.2.6). Catalysed by 4-oxalocrotonate tautomerase: MCP_0756, MCP_1128.
* 2-Hydroxy-5-methyl-cis,cis-muconate <=> 2-Oxo-5-methyl-cis-muconate (R05389, EC 5.3.2.6). Catalysed by 4-oxalocrotonate tautomerase: MCP_0756, MCP_1128.
* trans-Cinnamate => cis-3-(3-Carboxyethenyl)-3,5-cyclohexadiene-1,2-diol. trans-Cinnamate + Oxygen + NADH + H+ <=> cis-3-(3-Carboxyethenyl)-3,5-cyclohexadiene-1,2-diol + NAD+ (R06783, EC 1.14.12.19). Catalysed by 3-phenylpropionate/trans-cinnamate dioxygenase ferredoxin component: MCP_0385.
* Phenol => 4-Hydroxybenzoate. 4-Hydroxybenzoate <=> Phenol + CO2 (R01238, EC 4.1.1.61). Catalysed by flavin prenyltransferase: MCP_1912.
* Phenylpropanoate => cis-3-(Carboxy-ethyl)-3,5-cyclo-hexadiene-1,2-diol. Phenylpropanoate + Oxygen + NADH + H+ <=> cis-3-(Carboxy-ethyl)-3,5-cyclo-hexadiene-1,2-diol + NAD+ (R06782, EC 1.14.12.19). Catalysed by 3-phenylpropionate/trans-cinnamate dioxygenase ferredoxin component: MCP_0385.
